Transport in Saccharomyces cerevisiae S288C (part 30 of 50)
Subsystem of modelSCE_COL (edkerk/pcSecYeastSpecies), a genome-scale metabolic model of Saccharomyces cerevisiae S288C. It holds 9744 reactions and 290 genes.
The model file names no subsystems; reactions are grouped by the subsystem or pathway that their identifiers have in BiGG, VMH, KEGG or MetaCyc, so a group may be only a fragment of its pathway.

reaction | equation | compartment | EC | gene rule | PMID
YKL026C_importing_m: Importing YKL026C into m | YKL026C_peptide [cytoplasm] → YKL026C_peptide [mitochondrion] | several | - | - | -
YKL026C_subunit_export_m: export YKL026C subunit from m | YKL026C_subunit [mitochondrion] → YKL026C_subunit [cytoplasm] | several | - | - | -
YKL029C_importing_m: Importing YKL029C into m | YKL029C_peptide [cytoplasm] → YKL029C_peptide [mitochondrion] | several | - | - | -
YKL029C_subunit_export_m: export YKL029C subunit from m | YKL029C_subunit [mitochondrion] → YKL029C_subunit [cytoplasm] | several | - | - | -
YKL055C_importing_m: Importing YKL055C into m | YKL055C_peptide [cytoplasm] → YKL055C_peptide [mitochondrion] | several | - | - | -
YKL055C_subunit_export_m: export YKL055C subunit from m | YKL055C_subunit [mitochondrion] → YKL055C_subunit [cytoplasm] | several | - | - | -
YKL080W_Post_translation_PSTA_sec_BIP_NEFS_complex | 10 H2O [cytoplasm] + 10 ATP [cytoplasm] + YKL080W_translocate_3 [cytoplasm] → 10 H+ [cytoplasm] + 10 phosphate [cytoplasm] + 10 ADP [cytoplasm] + YKL080W [endoplasmic reticulum] | several | - | - | -
YKL080W_ERADL_sec_Sbh1p_Sss1p_Ssh1p_Cdc48p_Ubx2p_Ufd1p_Npl4p_complex: YKL080W_Survaliancecplx formation of misfoled protein_Yos9p_Hrd1p_Hrd3p | 8 Ubiquitin_for_Transfer [cytoplasm] + YKL080W_misf_G5 [endoplasmic reticulum] → 8 Ubiquitin [cytoplasm] + YKL080W_misf_G6 [cytoplasm] | several | - | - | -
YKL080W_COPII_ERGL_sec_Sec13p_Sec31p_Sec16p_Sed4p_Sec5p_Sec17p_complex: YKL080W_COPII_common_ERGLA_Sec12p_Sar1p_Sec23p_Sec24p_Erv29p COPII formation | YKL080W_COP_coated [endoplasmic reticulum] → YKL080W_COP_coated [cytoplasm] | several | - | - | -
YKL080W_COPII_ERGL_sec_Ypt1p_Uso1p_bug1p_Bet3p_Bet5p_Trs20p_Trs23p_Trs31p_Trs33p_complex: YKL080W_COPII_common_ERGLA_Ypt1p_Uso1p_bug1p_Bet3p_Bet5p_Trs20p_Trs23p_Trs31p_Trs33p COPII fusion | H2O [cytoplasm] + GTP [cytoplasm] + YKL080W_COP_coated [cytoplasm] → H+ [cytoplasm] + phosphate [cytoplasm] + GDP [cytoplasm] + YKL080W [Golgi] | several | - | - | -
YKL080W_ALPtransport_sec_Apl6p_Aps3p_Apm3p_Apl5p_Vam3p_Clc1p_Chc1p_Arf1p_Swa2p_Vps1p_complex: YKL080W_mature_Direct vacuol transit pathway_Apl6p_Aps3p_Apm3p_Apl5p_Vam3p_Clc1p_Chc1p_Arf1p_Swa2p_Vps1p | 4 H2O [cytoplasm] + 4 GTP [cytoplasm] + YKL080W_mature [Golgi] → 4 H+ [cytoplasm] + 4 phosphate [cytoplasm] + 4 GDP [cytoplasm] + YKL080W_folding [vacuolar membrane] | several | - | - | -
YKL085W_importing_m: Importing YKL085W into m | YKL085W_peptide [cytoplasm] → YKL085W_peptide [mitochondrion] | several | - | - | -
YKL085W_subunit_export_m: export YKL085W subunit from m | YKL085W_subunit [mitochondrion] → YKL085W_subunit [cytoplasm] | several | - | - | -
YKL087C_importing_m: Importing YKL087C into m | YKL087C_peptide [cytoplasm] → YKL087C_peptide [mitochondrion] | several | - | - | -
YKL087C_subunit_export_m: export YKL087C subunit from m | YKL087C_subunit [mitochondrion] → YKL087C_subunit [cytoplasm] | several | - | - | -
YKL094W_Post_translation_PSTA_sec_BIP_NEFS_complex | 8 H2O [cytoplasm] + 8 ATP [cytoplasm] + YKL094W_translocate_3 [cytoplasm] → 8 H+ [cytoplasm] + 8 phosphate [cytoplasm] + 8 ADP [cytoplasm] + YKL094W [endoplasmic reticulum] | several | - | - | -
YKL094W_ERADL_sec_Sbh1p_Sss1p_Ssh1p_Cdc48p_Ubx2p_Ufd1p_Npl4p_complex: YKL094W_Survaliancecplx formation of misfoled protein_Yos9p_Hrd1p_Hrd3p | 8 Ubiquitin_for_Transfer [cytoplasm] + YKL094W_misf_G5 [endoplasmic reticulum] → 8 Ubiquitin [cytoplasm] + YKL094W_misf_G6 [cytoplasm] | several | - | - | -
YKL094W_COPII_ERGL_sec_Sec13p_Sec31p_Sec16p_Sed4p_Sec5p_Sec17p_complex: YKL094W_COPII_common_ERGLA_Sec12p_Sar1p_Sec23p_Sec24p_Erv29p COPII formation | YKL094W_COP_coated [endoplasmic reticulum] → YKL094W_COP_coated [cytoplasm] | several | - | - | -
YKL094W_COPII_ERGL_sec_Ypt1p_Uso1p_bug1p_Bet3p_Bet5p_Trs20p_Trs23p_Trs31p_Trs33p_complex: YKL094W_COPII_common_ERGLA_Ypt1p_Uso1p_bug1p_Bet3p_Bet5p_Trs20p_Trs23p_Trs31p_Trs33p COPII fusion | H2O [cytoplasm] + GTP [cytoplasm] + YKL094W_COP_coated [cytoplasm] → H+ [cytoplasm] + phosphate [cytoplasm] + GDP [cytoplasm] + YKL094W [Golgi] | several | - | - | -
YKL094W_GLER_COPI_formation_sec_Arf1p_Gea1p_Gea2p_Rer1p_Erd2p_Cop1p_Sec26p_Sec27p_Sec21p_Ret2p_Sec28p_Ret3p_complex: YKL094W mature GLER COPI formation Arf1p Gea1p Gea2p Rer1p Erd2p Cop1p Sec26p Sec27p Sec21p Ret2p Sec28p Ret3p | 2 H2O [cytoplasm] + 2 GTP [cytoplasm] + YKL094W_mature [Golgi] → 2 H+ [cytoplasm] + 2 phosphate [cytoplasm] + 2 GDP [cytoplasm] + YKL094W_mature_COPI_G1 [cytoplasm] | several | - | - | -
YKL094W_GLER_COPI_uncoating_and_fission_sec_Rer1p_Ret2p_Cop1p_Sec27p_Sec21p_Bet1p_complex: YKL094W mature GLER COPI uncoating and fission Rer1p Ret2p Cop1p Sec27p Sec21p Bet1p | YKL094W_mature_COPI_G1 [cytoplasm] → YKL094W_mature [endoplasmic reticulum] | several | - | - | -
YKL103C_Post_translation_PSTA_sec_BIP_NEFS_complex | 13 H2O [cytoplasm] + 13 ATP [cytoplasm] + YKL103C_translocate_3 [cytoplasm] → 13 H+ [cytoplasm] + 13 phosphate [cytoplasm] + 13 ADP [cytoplasm] + YKL103C [endoplasmic reticulum] | several | - | - | -
YKL103C_ERADL_sec_Sbh1p_Sss1p_Ssh1p_Cdc48p_Ubx2p_Ufd1p_Npl4p_complex: YKL103C_M9_Survaliancecplx formation of misfoled protein_Yos9p_Hrd1p_Hrd3p | 8 Ubiquitin_for_Transfer [cytoplasm] + YKL103C_M9_misf_G5 [endoplasmic reticulum] → 8 Ubiquitin [cytoplasm] + YKL103C_M9_misf_G6 [cytoplasm] | several | - | - | -
YKL103C_ERAD7A_sec_Dsk2p_Rad23p_Png1p_Uba1p_complex: YKL103C M9 ERAD sec Dsk2p Rad23p Png1p Uba1p complex | YKL103C_M9_misf_G6 [cytoplasm] → 6 N-acetyl-alpha-D-glucosamine 1-phosphate [cytoplasm] + 21 D-mannose [endoplasmic reticulum] + YKL103C_misfolding [cytoplasm] | several | - | - | -
YKL103C_COPII_ERGL_sec_Sec13p_Sec31p_Sec16p_Sed4p_Sec5p_Sec17p_complex: YKL103C_M8_COPII_common_ERGLA_Sec12p_Sar1p_Sec23p_Sec24p_Erv29p COPII formation | YKL103C_M8_COP_coated [endoplasmic reticulum] → YKL103C_M8_COP_coated [cytoplasm] | several | - | - | -
YKL103C_COPII_ERGL_sec_Ypt1p_Uso1p_bug1p_Bet3p_Bet5p_Trs20p_Trs23p_Trs31p_Trs33p_complex: YKL103C_M8_COPII_common_ERGLA_Ypt1p_Uso1p_bug1p_Bet3p_Bet5p_Trs20p_Trs23p_Trs31p_Trs33p COPII fusion | H2O [cytoplasm] + GTP [cytoplasm] + YKL103C_M8_COP_coated [cytoplasm] → H+ [cytoplasm] + phosphate [cytoplasm] + GDP [cytoplasm] + YKL103C_M8 [Golgi] | several | - | - | -
YKL103C_CPYI_sec_Gga1p_Gga2p_Arf1p_Apl4p_Apl2p_Apm1p_Aps1p_Chc1p_Clc1p_Pep12p_Vps45p_Vps5p_Swa2p_complex: YKL103C M8 GNG G4 mature CPYI Gga1p Gga2p Arf1p Apl4p Apl2p Apm1p Aps1p Chc1p Clc1p Pep12p Vps45p Vps5p Swa2p | 4 H2O [cytoplasm] + 4 GTP [cytoplasm] + YKL103C_M8_GNG_G4_mature [Golgi] → 4 H+ [cytoplasm] + 4 phosphate [cytoplasm] + 4 GDP [cytoplasm] + YKL103C_M8_GNG_G4_mature_CPY_G1 [vacuole] | several | - | - | -
YKL103C_CPYII_sec_Vps4p_Vps27p_Apl6p_Aps3p_Apm3p_Apl5p_Vam3p_complex: YKL103C M8 GNG G4 mature CPYII Vps4p Vps27p Apl6p Aps3p Apm3p Apl5p Vam3p | H2O [cytoplasm] + ATP [cytoplasm] + YKL103C_M8_GNG_G4_mature_CPY_G1 [vacuole] → H+ [cytoplasm] + phosphate [cytoplasm] + ADP [cytoplasm] + YKL103C_folding [vacuole] | several | - | - | -
r_4203_fwd_complex_formation | 12 YKL103C_folding [vacuole] → r_4203_fwd_complex [cytoplasm] | several | - | - | -
r_4203_rvs_complex_formation | 12 YKL103C_folding [vacuole] → r_4203_rvs_complex [cytoplasm] | several | - | - | -
r_4204_fwd_complex_formation | 12 YKL103C_folding [vacuole] → r_4204_fwd_complex [cytoplasm] | several | - | - | -
r_4204_rvs_complex_formation | 12 YKL103C_folding [vacuole] → r_4204_rvs_complex [cytoplasm] | several | - | - | -
YKL106W_importing_m: Importing YKL106W into m | YKL106W_peptide [cytoplasm] → YKL106W_peptide [mitochondrion] | several | - | - | -
YKL106W_subunit_export_m: export YKL106W subunit from m | YKL106W_subunit [mitochondrion] → YKL106W_subunit [cytoplasm] | several | - | - | -
YKL120W_importing_m: Importing YKL120W into m | YKL120W_peptide [cytoplasm] → YKL120W_peptide [mitochondrion] | several | - | - | -
YKL120W_subunit_export_m: export YKL120W subunit from m | YKL120W_subunit [mitochondrion] → YKL120W_subunit [cytoplasm] | several | - | - | -
YKL132C_importing_m: Importing YKL132C into m | YKL132C_peptide [cytoplasm] → YKL132C_peptide [mitochondrion] | several | - | - | -
YKL132C_subunit_export_m: export YKL132C subunit from m | YKL132C_subunit [mitochondrion] → YKL132C_subunit [cytoplasm] | several | - | - | -
YKL141W_importing_m: Importing YKL141W into m | YKL141W_peptide [cytoplasm] → YKL141W_peptide [mitochondrion] | several | - | - | -
YKL141W_subunit_export_m: export YKL141W subunit from m | YKL141W_subunit [mitochondrion] → YKL141W_subunit [cytoplasm] | several | - | - | -
YKL146W_Post_translation_PSTA_sec_BIP_NEFS_complex | 17 H2O [cytoplasm] + 17 ATP [cytoplasm] + YKL146W_translocate_3 [cytoplasm] → 17 H+ [cytoplasm] + 17 phosphate [cytoplasm] + 17 ADP [cytoplasm] + YKL146W [endoplasmic reticulum] | several | - | - | -
YKL146W_ERADL_sec_Sbh1p_Sss1p_Ssh1p_Cdc48p_Ubx2p_Ufd1p_Npl4p_complex: YKL146W_Survaliancecplx formation of misfoled protein_Yos9p_Hrd1p_Hrd3p | 8 Ubiquitin_for_Transfer [cytoplasm] + YKL146W_misf_G5 [endoplasmic reticulum] → 8 Ubiquitin [cytoplasm] + YKL146W_misf_G6 [cytoplasm] | several | - | - | -
YKL146W_COPII_ERGL_sec_Sec13p_Sec31p_Sec16p_Sed4p_Sec5p_Sec17p_complex: YKL146W_COPII_common_ERGLA_Sec12p_Sar1p_Sec23p_Sec24p_Erv29p COPII formation | YKL146W_COP_coated [endoplasmic reticulum] → YKL146W_COP_coated [cytoplasm] | several | - | - | -
YKL146W_COPII_ERGL_sec_Ypt1p_Uso1p_bug1p_Bet3p_Bet5p_Trs20p_Trs23p_Trs31p_Trs33p_complex: YKL146W_COPII_common_ERGLA_Ypt1p_Uso1p_bug1p_Bet3p_Bet5p_Trs20p_Trs23p_Trs31p_Trs33p COPII fusion | H2O [cytoplasm] + GTP [cytoplasm] + YKL146W_COP_coated [cytoplasm] → H+ [cytoplasm] + phosphate [cytoplasm] + GDP [cytoplasm] + YKL146W [Golgi] | several | - | - | -
YKL146W_ALPtransport_sec_Apl6p_Aps3p_Apm3p_Apl5p_Vam3p_Clc1p_Chc1p_Arf1p_Swa2p_Vps1p_complex: YKL146W_mature_Direct vacuol transit pathway_Apl6p_Aps3p_Apm3p_Apl5p_Vam3p_Clc1p_Chc1p_Arf1p_Swa2p_Vps1p | 4 H2O [cytoplasm] + 4 GTP [cytoplasm] + YKL146W_mature [Golgi] → 4 H+ [cytoplasm] + 4 phosphate [cytoplasm] + 4 GDP [cytoplasm] + YKL146W_folding [vacuolar membrane] | several | - | - | -
r_1188_1_complex_formation | YKL146W_folding [vacuolar membrane] → r_1188_1_complex [cytoplasm] | several | - | - | -
r_1198_1_complex_formation | YKL146W_folding [vacuolar membrane] → r_1198_1_complex [cytoplasm] | several | - | - | -
r_1204_1_complex_formation | YKL146W_folding [vacuolar membrane] → r_1204_1_complex [cytoplasm] | several | - | - | -
r_1210_1_complex_formation | YKL146W_folding [vacuolar membrane] → r_1210_1_complex [cytoplasm] | several | - | - | -
r_1222_1_complex_formation | YKL146W_folding [vacuolar membrane] → r_1222_1_complex [cytoplasm] | several | - | - | -
YKL148C_importing_m: Importing YKL148C into m | YKL148C_peptide [cytoplasm] → YKL148C_peptide [mitochondrion] | several | - | - | -
YKL148C_subunit_export_m: export YKL148C subunit from m | YKL148C_subunit [mitochondrion] → YKL148C_subunit [cytoplasm] | several | - | - | -
YKL150W_importing_m: Importing YKL150W into m | YKL150W_peptide [cytoplasm] → YKL150W_peptide [mitochondrion] | several | - | - | -
YKL150W_subunit_export_m: export YKL150W subunit from m | YKL150W_subunit [mitochondrion] → YKL150W_subunit [cytoplasm] | several | - | - | -
YKL165C_co_translation_TC_sec_SPC_complex: YKL165C Signal peptidase | H2O [cytoplasm] + YKL165C_translocate_3 [cytoplasm] → YKL165C [endoplasmic reticulum] + YKL165C_sp [endoplasmic reticulum] | several | - | - | -
YKL165C_export_sp_to_c: YKL165C_export sp to cytosol | YKL165C_sp [endoplasmic reticulum] → YKL165C_sp [cytoplasm] | several | - | - | -
YKL165C_GPIRII_sec_Bst1p_complex: YKL165C_GPI_removes the acyl chain from the inositol_Bst1p | YKL165C_GPI_G1 [endoplasmic reticulum] → palmitate [endoplasmic reticulum membrane] + YKL165C_GPI_G2 [endoplasmic reticulum] | several | - | - | -
YKL165C_ERADM_sec_Sbh1p_Sss1p_Ssh1p_Cdc48p_Ubx2p_Ufd1p_Npl4p_complex: YKL165C GPI G6 M9 ERADM sec Sbh1p Sss1p Ssh1p Cdc48p Ubx2p Ufd1p Npl4p complex | 8 Ubiquitin_for_Transfer [cytoplasm] + YKL165C_GPI_G6_M9_misf_G5 [endoplasmic reticulum] → 8 Ubiquitin [cytoplasm] + YKL165C_GPI_G6_M9_misf_G6 [cytoplasm] | several | - | - | -
YKL165C_ERAD7A_sec_Dsk2p_Rad23p_Png1p_Uba1p_complex: YKL165C GPI G6 M9 ERAD sec Dsk2p Rad23p Png1p Uba1p complex | YKL165C_GPI_G6_M9_misf_G6 [cytoplasm] → 12 N-acetyl-alpha-D-glucosamine 1-phosphate [cytoplasm] + 42 D-mannose [endoplasmic reticulum] + YKL165C_misfolding [cytoplasm] | several | - | - | -
YKL165C_COPII_ERGL_sec_Sec13p_Sec31p_Sec16p_Sed4p_Sec5p_Sec17p_complex: YKL165C_GPI_G6_M8_COPII_GPI_ERGLB_Sec13p_Sec31p_Sec16p_Sed4p_Sec5p_Sec17p COPII formation | YKL165C_GPI_G6_M8_GPI_G1_COP [endoplasmic reticulum] → YKL165C_GPI_G6_M8_GPI_G2_COP [cytoplasm] | several | - | - | -
YKL165C_COPII_ERGL_sec_Ypt1p_Uso1p_bug1p_Bet3p_Bet5p_Trs20p_Trs23p_Trs31p_Trs33p_complex: YKL165C_GPI_G6_M8_COPII_GPI_ERGLB_Ypt1p_Uso1p_bug1p_Bet3p_Bet5p_Trs20p_Trs23p_Trs31p_Trs33p COPII fusion | H2O [cytoplasm] + GTP [cytoplasm] + YKL165C_GPI_G6_M8_GPI_G2_COP [cytoplasm] → H+ [cytoplasm] + phosphate [cytoplasm] + GDP [cytoplasm] + YKL165C_GPI_G6_M8 [Golgi] | several | - | - | -
YKL165C_GLER_COPI_formation_sec_Arf1p_Gea1p_Gea2p_Rer1p_Erd2p_Cop1p_Sec26p_Sec27p_Sec21p_Ret2p_Sec28p_Ret3p_complex: YKL165C GPI G6 M8 GNG G4 mature GLER COPI formation Arf1p Gea1p Gea2p Rer1p Erd2p Cop1p Sec26p Sec27p Sec21p Ret2p Sec28p Ret3p | 2 H2O [cytoplasm] + 2 GTP [cytoplasm] + YKL165C_GPI_G6_M8_GNG_G4_mature [Golgi] → 2 H+ [cytoplasm] + 2 phosphate [cytoplasm] + 2 GDP [cytoplasm] + YKL165C_GPI_G6_M8_GNG_G4_mature_COPI_G1 [cytoplasm] | several | - | - | -
YKL165C_GLER_COPI_uncoating_and_fission_sec_Rer1p_Ret2p_Cop1p_Sec27p_Sec21p_Bet1p_complex: YKL165C GPI G6 M8 GNG G4 mature GLER COPI uncoating and fission Rer1p Ret2p Cop1p Sec27p Sec21p Bet1p | YKL165C_GPI_G6_M8_GNG_G4_mature_COPI_G1 [cytoplasm] → YKL165C_mature [endoplasmic reticulum] | several | - | - | -
YKL165C_GLER3_Final_demand: YKL165C_GPI_G6_M8_GNG_G4_mature_GLER3_final demand | YKL165C_mature [endoplasmic reticulum] → YKL165C_folding [endoplasmic reticulum membrane] | several | - | - | -
r_0520_fwd_complex_formation | YKL165C_folding [endoplasmic reticulum membrane] → r_0520_fwd_complex [cytoplasm] | several | - | - | -
r_0520_rvs_complex_formation | YKL165C_folding [endoplasmic reticulum membrane] → r_0520_rvs_complex [cytoplasm] | several | - | - | -
r_4705_complex_formation | YKL165C_folding [endoplasmic reticulum membrane] → r_4705_complex [cytoplasm] | several | - | - | -
YKL174C_Post_translation_PSTA_sec_BIP_NEFS_complex | 15 H2O [cytoplasm] + 15 ATP [cytoplasm] + YKL174C_translocate_3 [cytoplasm] → 15 H+ [cytoplasm] + 15 phosphate [cytoplasm] + 15 ADP [cytoplasm] + YKL174C [endoplasmic reticulum] | several | - | - | -
YKL174C_ERADL_sec_Sbh1p_Sss1p_Ssh1p_Cdc48p_Ubx2p_Ufd1p_Npl4p_complex: YKL174C_Survaliancecplx formation of misfoled protein_Yos9p_Hrd1p_Hrd3p | 8 Ubiquitin_for_Transfer [cytoplasm] + YKL174C_misf_G5 [endoplasmic reticulum] → 8 Ubiquitin [cytoplasm] + YKL174C_misf_G6 [cytoplasm] | several | - | - | -
YKL174C_COPII_ERGL_sec_Sec13p_Sec31p_Sec16p_Sed4p_Sec5p_Sec17p_complex: YKL174C_COPII_common_ERGLA_Sec12p_Sar1p_Sec23p_Sec24p_Erv29p COPII formation | YKL174C_COP_coated [endoplasmic reticulum] → YKL174C_COP_coated [cytoplasm] | several | - | - | -
YKL174C_COPII_ERGL_sec_Ypt1p_Uso1p_bug1p_Bet3p_Bet5p_Trs20p_Trs23p_Trs31p_Trs33p_complex: YKL174C_COPII_common_ERGLA_Ypt1p_Uso1p_bug1p_Bet3p_Bet5p_Trs20p_Trs23p_Trs31p_Trs33p COPII fusion | H2O [cytoplasm] + GTP [cytoplasm] + YKL174C_COP_coated [cytoplasm] → H+ [cytoplasm] + phosphate [cytoplasm] + GDP [cytoplasm] + YKL174C [Golgi] | several | - | - | -
YKL174C_transportFromGolgiToOthercompartment: YKL174C mature transportFromGolgiToOthercompartment | YKL174C_mature [Golgi] → YKL174C_folding [Golgi membrane] | several | - | - | -
r_1250_complex_formation | YKL174C_folding [Golgi membrane] → r_1250_complex [cytoplasm] | several | - | - | -
r_1259_complex_formation | YKL174C_folding [Golgi membrane] → r_1259_complex [cytoplasm] | several | - | - | -
YKL188C_co_translation_TC_sec_SPC_complex: YKL188C Signal peptidase | H2O [cytoplasm] + YKL188C_translocate_3 [cytoplasm] → YKL188C [endoplasmic reticulum] + YKL188C_sp [endoplasmic reticulum] | several | - | - | -
YKL188C_export_sp_to_c: YKL188C_export sp to cytosol | YKL188C_sp [endoplasmic reticulum] → YKL188C_sp [cytoplasm] | several | - | - | -
YKL188C_ERADL_sec_Sbh1p_Sss1p_Ssh1p_Cdc48p_Ubx2p_Ufd1p_Npl4p_complex: YKL188C_M9_Survaliancecplx formation of misfoled protein_Yos9p_Hrd1p_Hrd3p | 8 Ubiquitin_for_Transfer [cytoplasm] + YKL188C_M9_misf_G5 [endoplasmic reticulum] → 8 Ubiquitin [cytoplasm] + YKL188C_M9_misf_G6 [cytoplasm] | several | - | - | -
YKL188C_ERAD7A_sec_Dsk2p_Rad23p_Png1p_Uba1p_complex: YKL188C M9 ERAD sec Dsk2p Rad23p Png1p Uba1p complex | YKL188C_M9_misf_G6 [cytoplasm] → 24 N-acetyl-alpha-D-glucosamine 1-phosphate [cytoplasm] + 84 D-mannose [endoplasmic reticulum] + YKL188C_misfolding [cytoplasm] | several | - | - | -
YKL188C_COPII_ERGL_sec_Sec13p_Sec31p_Sec16p_Sed4p_Sec5p_Sec17p_complex: YKL188C_M8_COPII_common_ERGLA_Sec12p_Sar1p_Sec23p_Sec24p_Erv29p COPII formation | YKL188C_M8_COP_coated [endoplasmic reticulum] → YKL188C_M8_COP_coated [cytoplasm] | several | - | - | -
YKL188C_COPII_ERGL_sec_Ypt1p_Uso1p_bug1p_Bet3p_Bet5p_Trs20p_Trs23p_Trs31p_Trs33p_complex: YKL188C_M8_COPII_common_ERGLA_Ypt1p_Uso1p_bug1p_Bet3p_Bet5p_Trs20p_Trs23p_Trs31p_Trs33p COPII fusion | H2O [cytoplasm] + GTP [cytoplasm] + YKL188C_M8_COP_coated [cytoplasm] → H+ [cytoplasm] + phosphate [cytoplasm] + GDP [cytoplasm] + YKL188C_M8 [Golgi] | several | - | - | -
YKL188C_transportFromGolgiToOthercompartment: YKL188C M8 GNG G4 mature transportFromGolgiToOthercompartment | YKL188C_M8_GNG_G4_mature [Golgi] → YKL188C_folding [cytoplasm] | several | - | - | -
YKL192C_importing_m: Importing YKL192C into m | YKL192C_peptide [cytoplasm] → YKL192C_peptide [mitochondrion] | several | - | - | -
YKL192C_subunit_export_m: export YKL192C subunit from m | YKL192C_subunit [mitochondrion] → YKL192C_subunit [cytoplasm] | several | - | - | -
YKL194C_importing_m: Importing YKL194C into m | YKL194C_peptide [cytoplasm] → YKL194C_peptide [mitochondrion] | several | - | - | -
YKL194C_subunit_export_m: export YKL194C subunit from m | YKL194C_subunit [mitochondrion] → YKL194C_subunit [cytoplasm] | several | - | - | -
YKL212W_Post_translation_PSTA_sec_BIP_NEFS_complex | 16 H2O [cytoplasm] + 16 ATP [cytoplasm] + YKL212W_translocate_3 [cytoplasm] → 16 H+ [cytoplasm] + 16 phosphate [cytoplasm] + 16 ADP [cytoplasm] + YKL212W [endoplasmic reticulum] | several | - | - | -
YKL212W_ERADM_sec_Sbh1p_Sss1p_Ssh1p_Cdc48p_Ubx2p_Ufd1p_Npl4p_complex | 8 Ubiquitin_for_Transfer [cytoplasm] + YKL212W_misf_G5 [endoplasmic reticulum] → 8 Ubiquitin [cytoplasm] + YKL212W_misf_G6 [cytoplasm] | several | - | - | -
YKL212W_COPII_ERGL_sec_Sec13p_Sec31p_Sec16p_Sed4p_Sec5p_Sec17p_complex: YKL212W_COPII_common_ERGLA_Sec12p_Sar1p_Sec23p_Sec24p_Erv29p COPII formation | YKL212W_COP_coated [endoplasmic reticulum] → YKL212W_COP_coated [cytoplasm] | several | - | - | -
YKL212W_COPII_ERGL_sec_Ypt1p_Uso1p_bug1p_Bet3p_Bet5p_Trs20p_Trs23p_Trs31p_Trs33p_complex: YKL212W_COPII_common_ERGLA_Ypt1p_Uso1p_bug1p_Bet3p_Bet5p_Trs20p_Trs23p_Trs31p_Trs33p COPII fusion | H2O [cytoplasm] + GTP [cytoplasm] + YKL212W_COP_coated [cytoplasm] → H+ [cytoplasm] + phosphate [cytoplasm] + GDP [cytoplasm] + YKL212W [Golgi] | several | - | - | -
YKL212W_GLER_COPI_formation_sec_Arf1p_Gea1p_Gea2p_Rer1p_Erd2p_Cop1p_Sec26p_Sec27p_Sec21p_Ret2p_Sec28p_Ret3p_complex: YKL212W mature GLER COPI formation Arf1p Gea1p Gea2p Rer1p Erd2p Cop1p Sec26p Sec27p Sec21p Ret2p Sec28p Ret3p | 2 H2O [cytoplasm] + 2 GTP [cytoplasm] + YKL212W_mature [Golgi] → 2 H+ [cytoplasm] + 2 phosphate [cytoplasm] + 2 GDP [cytoplasm] + YKL212W_mature_COPI_G1 [cytoplasm] | several | - | - | -
YKL212W_GLER_COPI_uncoating_and_fission_sec_Rer1p_Ret2p_Cop1p_Sec27p_Sec21p_Bet1p_complex: YKL212W mature GLER COPI uncoating and fission Rer1p Ret2p Cop1p Sec27p Sec21p Bet1p | YKL212W_mature_COPI_G1 [cytoplasm] → YKL212W_mature [endoplasmic reticulum] | several | - | - | -
YKL212W_GLER3_Final_demand: YKL212W_mature_GLER3_final demand | YKL212W_mature [endoplasmic reticulum] → YKL212W_folding [endoplasmic reticulum membrane] | several | - | - | -
r_3128_complex_formation | YKL212W_folding [endoplasmic reticulum membrane] → r_3128_complex [cytoplasm] | several | - | - | -
r_3129_complex_formation | YKL212W_folding [endoplasmic reticulum membrane] → r_3129_complex [cytoplasm] | several | - | - | -
r_3130_complex_formation | YKL212W_folding [endoplasmic reticulum membrane] → r_3130_complex [cytoplasm] | several | - | - | -
r_3131_complex_formation | YKL212W_folding [endoplasmic reticulum membrane] → r_3131_complex [cytoplasm] | several | - | - | -
r_3132_complex_formation | YKL212W_folding [endoplasmic reticulum membrane] → r_3132_complex [cytoplasm] | several | - | - | -
r_3133_complex_formation | YKL212W_folding [endoplasmic reticulum membrane] → r_3133_complex [cytoplasm] | several | - | - | -
r_3134_complex_formation | YKL212W_folding [endoplasmic reticulum membrane] → r_3134_complex [cytoplasm] | several | - | - | -
r_3135_complex_formation | YKL212W_folding [endoplasmic reticulum membrane] → r_3135_complex [cytoplasm] | several | - | - | -
r_3136_complex_formation | YKL212W_folding [endoplasmic reticulum membrane] → r_3136_complex [cytoplasm] | several | - | - | -
r_3137_complex_formation | YKL212W_folding [endoplasmic reticulum membrane] → r_3137_complex [cytoplasm] | several | - | - | -
r_3138_complex_formation | YKL212W_folding [endoplasmic reticulum membrane] → r_3138_complex [cytoplasm] | several | - | - | -
r_3139_complex_formation | YKL212W_folding [endoplasmic reticulum membrane] → r_3139_complex [cytoplasm] | several | - | - | -
r_3140_complex_formation | YKL212W_folding [endoplasmic reticulum membrane] → r_3140_complex [cytoplasm] | several | - | - | -
r_3141_complex_formation | YKL212W_folding [endoplasmic reticulum membrane] → r_3141_complex [cytoplasm] | several | - | - | -
r_3142_complex_formation | YKL212W_folding [endoplasmic reticulum membrane] → r_3142_complex [cytoplasm] | several | - | - | -
r_3143_complex_formation | YKL212W_folding [endoplasmic reticulum membrane] → r_3143_complex [cytoplasm] | several | - | - | -
r_3160_complex_formation | YKL212W_folding [endoplasmic reticulum membrane] → r_3160_complex [cytoplasm] | several | - | - | -
r_3161_complex_formation | YKL212W_folding [endoplasmic reticulum membrane] → r_3161_complex [cytoplasm] | several | - | - | -
r_3162_complex_formation | YKL212W_folding [endoplasmic reticulum membrane] → r_3162_complex [cytoplasm] | several | - | - | -
r_3163_complex_formation | YKL212W_folding [endoplasmic reticulum membrane] → r_3163_complex [cytoplasm] | several | - | - | -
r_3164_complex_formation | YKL212W_folding [endoplasmic reticulum membrane] → r_3164_complex [cytoplasm] | several | - | - | -
r_3165_complex_formation | YKL212W_folding [endoplasmic reticulum membrane] → r_3165_complex [cytoplasm] | several | - | - | -
r_3166_complex_formation | YKL212W_folding [endoplasmic reticulum membrane] → r_3166_complex [cytoplasm] | several | - | - | -
r_3167_complex_formation | YKL212W_folding [endoplasmic reticulum membrane] → r_3167_complex [cytoplasm] | several | - | - | -
r_3168_complex_formation | YKL212W_folding [endoplasmic reticulum membrane] → r_3168_complex [cytoplasm] | several | - | - | -
r_3169_complex_formation | YKL212W_folding [endoplasmic reticulum membrane] → r_3169_complex [cytoplasm] | several | - | - | -
r_3170_complex_formation | YKL212W_folding [endoplasmic reticulum membrane] → r_3170_complex [cytoplasm] | several | - | - | -
r_3171_complex_formation | YKL212W_folding [endoplasmic reticulum membrane] → r_3171_complex [cytoplasm] | several | - | - | -
r_3172_complex_formation | YKL212W_folding [endoplasmic reticulum membrane] → r_3172_complex [cytoplasm] | several | - | - | -
r_3173_complex_formation | YKL212W_folding [endoplasmic reticulum membrane] → r_3173_complex [cytoplasm] | several | - | - | -
r_3174_complex_formation | YKL212W_folding [endoplasmic reticulum membrane] → r_3174_complex [cytoplasm] | several | - | - | -
r_3175_complex_formation | YKL212W_folding [endoplasmic reticulum membrane] → r_3175_complex [cytoplasm] | several | - | - | -
YKL217W_Post_translation_PSTA_sec_BIP_NEFS_complex | 15 H2O [cytoplasm] + 15 ATP [cytoplasm] + YKL217W_translocate_3 [cytoplasm] → 15 H+ [cytoplasm] + 15 phosphate [cytoplasm] + 15 ADP [cytoplasm] + YKL217W [endoplasmic reticulum] | several | - | - | -
YKL217W_ERADL_sec_Sbh1p_Sss1p_Ssh1p_Cdc48p_Ubx2p_Ufd1p_Npl4p_complex: YKL217W_Survaliancecplx formation of misfoled protein_Yos9p_Hrd1p_Hrd3p | 8 Ubiquitin_for_Transfer [cytoplasm] + YKL217W_misf_G5 [endoplasmic reticulum] → 8 Ubiquitin [cytoplasm] + YKL217W_misf_G6 [cytoplasm] | several | - | - | -
YKL217W_COPII_ERGL_sec_Sec13p_Sec31p_Sec16p_Sed4p_Sec5p_Sec17p_complex: YKL217W_COPII_common_ERGLA_Sec12p_Sar1p_Sec23p_Sec24p_Erv29p COPII formation | YKL217W_COP_coated [endoplasmic reticulum] → YKL217W_COP_coated [cytoplasm] | several | - | - | -
YKL217W_COPII_ERGL_sec_Ypt1p_Uso1p_bug1p_Bet3p_Bet5p_Trs20p_Trs23p_Trs31p_Trs33p_complex: YKL217W_COPII_common_ERGLA_Ypt1p_Uso1p_bug1p_Bet3p_Bet5p_Trs20p_Trs23p_Trs31p_Trs33p COPII fusion | H2O [cytoplasm] + GTP [cytoplasm] + YKL217W_COP_coated [cytoplasm] → H+ [cytoplasm] + phosphate [cytoplasm] + GDP [cytoplasm] + YKL217W [Golgi] | several | - | - | -
YKL217W_LDSV_sec_Arf1p_Sec3p_Sec5p_Sec6p_Sec8p_Sec10p_Sec15p_Exo70p_Exo84p_Sec4p_Chc1p_Clc1p_complex: YKL217W mature LDSV Arf1p Sec3p Sec5p Sec6p Sec8p Sec10p Sec15p Exo70p Exo84p Sec4p Chc1p Clc1p | H2O [cytoplasm] + GTP [cytoplasm] + YKL217W_mature [Golgi] → H+ [cytoplasm] + phosphate [cytoplasm] + GDP [cytoplasm] + YKL217W_folding [cell envelope] | several | - | - | -
r_1136_fwd_complex_formation | YKL217W_folding [cell envelope] → r_1136_fwd_complex [cytoplasm] | several | - | - | -
r_1136_rvs_complex_formation | YKL217W_folding [cell envelope] → r_1136_rvs_complex [cytoplasm] | several | - | - | -
r_1206_fwd_complex_formation | YKL217W_folding [cell envelope] → r_1206_fwd_complex [cytoplasm] | several | - | - | -
r_1206_rvs_complex_formation | YKL217W_folding [cell envelope] → r_1206_rvs_complex [cytoplasm] | several | - | - | -
r_1207_complex_formation | YKL217W_folding [cell envelope] → r_1207_complex [cytoplasm] | several | - | - | -
r_1254_fwd_complex_formation | YKL217W_folding [cell envelope] → r_1254_fwd_complex [cytoplasm] | several | - | - | -
r_1254_rvs_complex_formation | YKL217W_folding [cell envelope] → r_1254_rvs_complex [cytoplasm] | several | - | - | -
YKL220C_co_translation_TC_sec_SPC_complex: YKL220C Signal peptidase | H2O [cytoplasm] + YKL220C_translocate_3 [cytoplasm] → YKL220C [endoplasmic reticulum] + YKL220C_sp [endoplasmic reticulum] | several | - | - | -
YKL220C_export_sp_to_c: YKL220C_export sp to cytosol | YKL220C_sp [endoplasmic reticulum] → YKL220C_sp [cytoplasm] | several | - | - | -
YKL220C_ERADL_sec_Sbh1p_Sss1p_Ssh1p_Cdc48p_Ubx2p_Ufd1p_Npl4p_complex: YKL220C_M9_Survaliancecplx formation of misfoled protein_Yos9p_Hrd1p_Hrd3p | 8 Ubiquitin_for_Transfer [cytoplasm] + YKL220C_M9_misf_G5 [endoplasmic reticulum] → 8 Ubiquitin [cytoplasm] + YKL220C_M9_misf_G6 [cytoplasm] | several | - | - | -
YKL220C_ERAD7A_sec_Dsk2p_Rad23p_Png1p_Uba1p_complex: YKL220C M9 ERAD sec Dsk2p Rad23p Png1p Uba1p complex | YKL220C_M9_misf_G6 [cytoplasm] → 10 N-acetyl-alpha-D-glucosamine 1-phosphate [cytoplasm] + 35 D-mannose [endoplasmic reticulum] + YKL220C_misfolding [cytoplasm] | several | - | - | -
YKL220C_COPII_ERGL_sec_Sec13p_Sec31p_Sec16p_Sed4p_Sec5p_Sec17p_complex: YKL220C_M8_COPII_common_ERGLA_Sec12p_Sar1p_Sec23p_Sec24p_Erv29p COPII formation | YKL220C_M8_COP_coated [endoplasmic reticulum] → YKL220C_M8_COP_coated [cytoplasm] | several | - | - | -
YKL220C_COPII_ERGL_sec_Ypt1p_Uso1p_bug1p_Bet3p_Bet5p_Trs20p_Trs23p_Trs31p_Trs33p_complex: YKL220C_M8_COPII_common_ERGLA_Ypt1p_Uso1p_bug1p_Bet3p_Bet5p_Trs20p_Trs23p_Trs31p_Trs33p COPII fusion | H2O [cytoplasm] + GTP [cytoplasm] + YKL220C_M8_COP_coated [cytoplasm] → H+ [cytoplasm] + phosphate [cytoplasm] + GDP [cytoplasm] + YKL220C_M8 [Golgi] | several | - | - | -
YKL220C_LDSV_sec_Arf1p_Sec3p_Sec5p_Sec6p_Sec8p_Sec10p_Sec15p_Exo70p_Exo84p_Sec4p_Chc1p_Clc1p_complex: YKL220C M8 GNG G4 mature LDSV Arf1p Sec3p Sec5p Sec6p Sec8p Sec10p Sec15p Exo70p Exo84p Sec4p Chc1p Clc1p | H2O [cytoplasm] + GTP [cytoplasm] + YKL220C_M8_GNG_G4_mature [Golgi] → H+ [cytoplasm] + phosphate [cytoplasm] + GDP [cytoplasm] + YKL220C_folding [cell envelope] | several | - | - | -
r_4275_2_fwd_complex_formation | YKL220C_folding [cell envelope] → r_4275_2_fwd_complex [cytoplasm] | several | - | - | -
r_4275_2_rvs_complex_formation | YKL220C_folding [cell envelope] → r_4275_2_rvs_complex [cytoplasm] | several | - | - | -
YKR009C_importing_p: Importing YKR009C into p | YKR009C_peptide [cytoplasm] → YKR009C_peptide [peroxisome] | several | - | - | -
YKR009C_subunit_export_p: export YKR009C subunit from p | YKR009C_subunit [peroxisome] → YKR009C_subunit [cytoplasm] | several | - | - | -
YKR031C_Post_translation_PSTA_sec_BIP_NEFS_complex | 42 H2O [cytoplasm] + 42 ATP [cytoplasm] + YKR031C_translocate_3 [cytoplasm] → 42 H+ [cytoplasm] + 42 phosphate [cytoplasm] + 42 ADP [cytoplasm] + YKR031C [endoplasmic reticulum] | several | - | - | -
YKR031C_ERADL_sec_Sbh1p_Sss1p_Ssh1p_Cdc48p_Ubx2p_Ufd1p_Npl4p_complex: YKR031C_Survaliancecplx formation of misfoled protein_Yos9p_Hrd1p_Hrd3p | 8 Ubiquitin_for_Transfer [cytoplasm] + YKR031C_misf_G5 [endoplasmic reticulum] → 8 Ubiquitin [cytoplasm] + YKR031C_misf_G6 [cytoplasm] | several | - | - | -
YKR031C_COPII_ERGL_sec_Sec13p_Sec31p_Sec16p_Sed4p_Sec5p_Sec17p_complex: YKR031C_COPII_common_ERGLA_Sec12p_Sar1p_Sec23p_Sec24p_Erv29p COPII formation | YKR031C_COP_coated [endoplasmic reticulum] → YKR031C_COP_coated [cytoplasm] | several | - | - | -
YKR031C_COPII_ERGL_sec_Ypt1p_Uso1p_bug1p_Bet3p_Bet5p_Trs20p_Trs23p_Trs31p_Trs33p_complex: YKR031C_COPII_common_ERGLA_Ypt1p_Uso1p_bug1p_Bet3p_Bet5p_Trs20p_Trs23p_Trs31p_Trs33p COPII fusion | H2O [cytoplasm] + GTP [cytoplasm] + YKR031C_COP_coated [cytoplasm] → H+ [cytoplasm] + phosphate [cytoplasm] + GDP [cytoplasm] + YKR031C [Golgi] | several | - | - | -
YKR031C_LDSV_sec_Arf1p_Sec3p_Sec5p_Sec6p_Sec8p_Sec10p_Sec15p_Exo70p_Exo84p_Sec4p_Chc1p_Clc1p_complex: YKR031C mature LDSV Arf1p Sec3p Sec5p Sec6p Sec8p Sec10p Sec15p Exo70p Exo84p Sec4p Chc1p Clc1p | H2O [cytoplasm] + GTP [cytoplasm] + YKR031C_mature [Golgi] → H+ [cytoplasm] + phosphate [cytoplasm] + GDP [cytoplasm] + YKR031C_folding [cell envelope] | several | - | - | -
r_3104_complex_formation | YKR031C_folding [cell envelope] → r_3104_complex [cytoplasm] | several | - | - | -
r_3105_complex_formation | YKR031C_folding [cell envelope] → r_3105_complex [cytoplasm] | several | - | - | -
r_3106_complex_formation | YKR031C_folding [cell envelope] → r_3106_complex [cytoplasm] | several | - | - | -
r_3107_complex_formation | YKR031C_folding [cell envelope] → r_3107_complex [cytoplasm] | several | - | - | -
r_3108_complex_formation | YKR031C_folding [cell envelope] → r_3108_complex [cytoplasm] | several | - | - | -
r_3109_complex_formation | YKR031C_folding [cell envelope] → r_3109_complex [cytoplasm] | several | - | - | -
r_3110_complex_formation | YKR031C_folding [cell envelope] → r_3110_complex [cytoplasm] | several | - | - | -
r_3111_complex_formation | YKR031C_folding [cell envelope] → r_3111_complex [cytoplasm] | several | - | - | -
YKR039W_Post_translation_PSTA_sec_BIP_NEFS_complex | 15 H2O [cytoplasm] + 15 ATP [cytoplasm] + YKR039W_translocate_3 [cytoplasm] → 15 H+ [cytoplasm] + 15 phosphate [cytoplasm] + 15 ADP [cytoplasm] + YKR039W [endoplasmic reticulum] | several | - | - | -
YKR039W_ERADL_sec_Sbh1p_Sss1p_Ssh1p_Cdc48p_Ubx2p_Ufd1p_Npl4p_complex: YKR039W_Survaliancecplx formation of misfoled protein_Yos9p_Hrd1p_Hrd3p | 8 Ubiquitin_for_Transfer [cytoplasm] + YKR039W_misf_G5 [endoplasmic reticulum] → 8 Ubiquitin [cytoplasm] + YKR039W_misf_G6 [cytoplasm] | several | - | - | -
YKR039W_COPII_ERGL_sec_Sec13p_Sec31p_Sec16p_Sed4p_Sec5p_Sec17p_complex: YKR039W_COPII_common_ERGLA_Sec12p_Sar1p_Sec23p_Sec24p_Erv29p COPII formation | YKR039W_COP_coated [endoplasmic reticulum] → YKR039W_COP_coated [cytoplasm] | several | - | - | -
YKR039W_COPII_ERGL_sec_Ypt1p_Uso1p_bug1p_Bet3p_Bet5p_Trs20p_Trs23p_Trs31p_Trs33p_complex: YKR039W_COPII_common_ERGLA_Ypt1p_Uso1p_bug1p_Bet3p_Bet5p_Trs20p_Trs23p_Trs31p_Trs33p COPII fusion | H2O [cytoplasm] + GTP [cytoplasm] + YKR039W_COP_coated [cytoplasm] → H+ [cytoplasm] + phosphate [cytoplasm] + GDP [cytoplasm] + YKR039W [Golgi] | several | - | - | -
YKR039W_LDSV_sec_Arf1p_Sec3p_Sec5p_Sec6p_Sec8p_Sec10p_Sec15p_Exo70p_Exo84p_Sec4p_Chc1p_Clc1p_complex: YKR039W mature LDSV Arf1p Sec3p Sec5p Sec6p Sec8p Sec10p Sec15p Exo70p Exo84p Sec4p Chc1p Clc1p | H2O [cytoplasm] + GTP [cytoplasm] + YKR039W_mature [Golgi] → H+ [cytoplasm] + phosphate [cytoplasm] + GDP [cytoplasm] + YKR039W_folding [cell envelope] | several | - | - | -
r_1173_2_fwd_complex_formation | YKR039W_folding [cell envelope] → r_1173_2_fwd_complex [cytoplasm] | several | - | - | -
r_1173_2_rvs_complex_formation | YKR039W_folding [cell envelope] → r_1173_2_rvs_complex [cytoplasm] | several | - | - | -
r_1183_4_fwd_complex_formation | YKR039W_folding [cell envelope] → r_1183_4_fwd_complex [cytoplasm] | several | - | - | -
r_1183_4_rvs_complex_formation | YKR039W_folding [cell envelope] → r_1183_4_rvs_complex [cytoplasm] | several | - | - | -
r_1184_2_fwd_complex_formation | YKR039W_folding [cell envelope] → r_1184_2_fwd_complex [cytoplasm] | several | - | - | -
r_1184_2_rvs_complex_formation | YKR039W_folding [cell envelope] → r_1184_2_rvs_complex [cytoplasm] | several | - | - | -
r_1186_3_fwd_complex_formation | YKR039W_folding [cell envelope] → r_1186_3_fwd_complex [cytoplasm] | several | - | - | -
r_1186_3_rvs_complex_formation | YKR039W_folding [cell envelope] → r_1186_3_rvs_complex [cytoplasm] | several | - | - | -
r_1190_2_fwd_complex_formation | YKR039W_folding [cell envelope] → r_1190_2_fwd_complex [cytoplasm] | several | - | - | -
r_1190_2_rvs_complex_formation | YKR039W_folding [cell envelope] → r_1190_2_rvs_complex [cytoplasm] | several | - | - | -
r_1192_6_fwd_complex_formation | YKR039W_folding [cell envelope] → r_1192_6_fwd_complex [cytoplasm] | several | - | - | -
r_1192_6_rvs_complex_formation | YKR039W_folding [cell envelope] → r_1192_6_rvs_complex [cytoplasm] | several | - | - | -
r_1196_3_fwd_complex_formation | YKR039W_folding [cell envelope] → r_1196_3_fwd_complex [cytoplasm] | several | - | - | -
r_1196_3_rvs_complex_formation | YKR039W_folding [cell envelope] → r_1196_3_rvs_complex [cytoplasm] | several | - | - | -
r_1199_3_fwd_complex_formation | YKR039W_folding [cell envelope] → r_1199_3_fwd_complex [cytoplasm] | several | - | - | -
r_1199_3_rvs_complex_formation | YKR039W_folding [cell envelope] → r_1199_3_rvs_complex [cytoplasm] | several | - | - | -
r_1201_3_fwd_complex_formation | YKR039W_folding [cell envelope] → r_1201_3_fwd_complex [cytoplasm] | several | - | - | -
r_1201_3_rvs_complex_formation | YKR039W_folding [cell envelope] → r_1201_3_rvs_complex [cytoplasm] | several | - | - | -
r_1205_5_fwd_complex_formation | YKR039W_folding [cell envelope] → r_1205_5_fwd_complex [cytoplasm] | several | - | - | -
r_1205_5_rvs_complex_formation | YKR039W_folding [cell envelope] → r_1205_5_rvs_complex [cytoplasm] | several | - | - | -
r_1211_6_fwd_complex_formation | YKR039W_folding [cell envelope] → r_1211_6_fwd_complex [cytoplasm] | several | - | - | -
r_1211_6_rvs_complex_formation | YKR039W_folding [cell envelope] → r_1211_6_rvs_complex [cytoplasm] | several | - | - | -
r_1213_1_fwd_complex_formation | YKR039W_folding [cell envelope] → r_1213_1_fwd_complex [cytoplasm] | several | - | - | -
r_1213_1_rvs_complex_formation | YKR039W_folding [cell envelope] → r_1213_1_rvs_complex [cytoplasm] | several | - | - | -
r_1214_7_fwd_complex_formation | YKR039W_folding [cell envelope] → r_1214_7_fwd_complex [cytoplasm] | several | - | - | -
r_1214_7_rvs_complex_formation | YKR039W_folding [cell envelope] → r_1214_7_rvs_complex [cytoplasm] | several | - | - | -
r_1215_4_fwd_complex_formation | YKR039W_folding [cell envelope] → r_1215_4_fwd_complex [cytoplasm] | several | - | - | -
r_1215_4_rvs_complex_formation | YKR039W_folding [cell envelope] → r_1215_4_rvs_complex [cytoplasm] | several | - | - | -
r_1216_1_fwd_complex_formation | YKR039W_folding [cell envelope] → r_1216_1_fwd_complex [cytoplasm] | several | - | - | -
r_1216_1_rvs_complex_formation | YKR039W_folding [cell envelope] → r_1216_1_rvs_complex [cytoplasm] | several | - | - | -
r_1217_4_fwd_complex_formation | YKR039W_folding [cell envelope] → r_1217_4_fwd_complex [cytoplasm] | several | - | - | -
r_1217_4_rvs_complex_formation | YKR039W_folding [cell envelope] → r_1217_4_rvs_complex [cytoplasm] | several | - | - | -
r_1218_5_fwd_complex_formation | YKR039W_folding [cell envelope] → r_1218_5_fwd_complex [cytoplasm] | several | - | - | -
r_1218_5_rvs_complex_formation | YKR039W_folding [cell envelope] → r_1218_5_rvs_complex [cytoplasm] | several | - | - | -